Glycerolipid metabolism in Corynebacterium urealyticum DSM 7111
Subsystem of Path2Models BMID000000142317, a genome-scale metabolic model of Corynebacterium urealyticum DSM 7111. It holds 4 reactions and 3 genes.
The model assigns no subsystems; reactions are grouped by the KEGG pathway of their KEGG reaction, so a group may be only a fragment of its pathway. Arrows are two-way because the pipeline did not curate directions.

- H(+) + 3-phospho-D-glycerate + ADP <-> D-glycerate + ATP in the intracellular. ATP:(R)-glycerate 3-phosphotransferase (EC 2.7.1.31), encoded by CU7111_1684.
- a 1,2-diacylglycerol-3-phosphate + CoA <-> 1-acyl-sn-glycerol 3-phosphate + acyl-CoA in the intracellular. acyl-CoA:1-acyl-sn-glycerol-3-phosphate 2-O-acyltransferase (EC 2.3.1.51), encoded by CU7111_1209.
- H(+) + sn-glycerol 3-phosphate(2-) + ADP <-> ATP + alditol in the intracellular. ATP:glycerol 3-phosphotransferase (EC 2.7.1.30), encoded by CU7111_0437.
- H2O + sn-glycerol 3-phosphate(2-) <-> alditol + phosphate in the intracellular. sn-glycerol-3-phosphate phosphohydrolase (EC 3.1.3.21), encoded by CU7111_0437.